Metabolic pathways - Paenibacillus marchantiae (part 2 of 8)
KEGG pathway pmah01100
Organism: Paenibacillus marchantiae (Prokaryotes > Bacteria > Bacilli > Paenibacillus)
The steps and any description are KEGG's general ones. This genome's genes are matched to them by orthology.

Histidine biosynthesis, PRPP => histidine (module M00026, complete in this genome):
5) N-(5'-Phospho-D-1'-ribulosylformimino)-5-amino-1-(5''-phospho-D-ribosyl)-4-imidazolecarboxamide <=> D-erythro-1-(Imidazol-4-yl)glycerol 3-phosphate. N-(5'-Phospho-D-1'-ribulosylformimino)-5-amino-1-(5''-phospho-D-ribosyl)-4-imidazolecarboxamide + L-Glutamine <=> D-erythro-1-(Imidazol-4-yl)glycerol 3-phosphate + 1-(5'-Phosphoribosyl)-5-amino-4-imidazolecarboxamide + L-Glutamate (R04558, EC 4.3.2.10). Catalysed by imidazole glycerol-phosphate synthase subunit HisF: hisF (PTQ21_05965); imidazole glycerol-phosphate synthase subunit HisH: hisH (PTQ21_05955).
6) D-erythro-1-(Imidazol-4-yl)glycerol 3-phosphate <=> 3-(Imidazol-4-yl)-2-oxopropyl phosphate. D-erythro-1-(Imidazol-4-yl)glycerol 3-phosphate <=> 3-(Imidazol-4-yl)-2-oxopropyl phosphate + H2O (R03457, EC 4.2.1.19). Catalysed by imidazoleglycerol-phosphate dehydratase: hisB (PTQ21_05950).
7) 3-(Imidazol-4-yl)-2-oxopropyl phosphate <=> L-Histidinol phosphate. L-Histidinol phosphate + 2-Oxoglutarate <=> 3-(Imidazol-4-yl)-2-oxopropyl phosphate + L-Glutamate (R03243, EC 2.6.1.9). Catalysed by histidinol-phosphate aminotransferase: PTQ21_02205, hisC (PTQ21_09625), hisC (PTQ21_25455).
8) L-Histidinol phosphate <=> L-Histidinol. L-Histidinol phosphate + H2O <=> L-Histidinol + Orthophosphate (R03013, EC 3.1.3.15). Catalysed by histidinol-phosphatase (PHP family): hisJ (PTQ21_05975), PTQ21_31065.
9) L-Histidinol <=> L-Histidinal. L-Histidinol + NAD+ <=> L-Histidinal + NADH + H+ (R03012, EC 1.1.1.23). Catalysed by histidinol dehydrogenase: hisD (PTQ21_05945).
10) L-Histidinal <=> L-Histidine. L-Histidinal + H2O + NAD+ <=> L-Histidine + NADH + H+ (R01163, EC 1.1.1.23). Catalysed by histidinol dehydrogenase: hisD.

Glycolysis (Embden-Meyerhof pathway), glucose => pyruvate (module M00001, complete in this genome):
1) alpha-D-Glucose <=> alpha-D-Glucose 6-phosphate. ATP + alpha-D-Glucose <=> ADP + alpha-D-Glucose 6-phosphate (R01786, EC 2.7.1.2). Catalysed by glucokinase: PTQ21_06045, PTQ21_28245.
2) alpha-D-Glucose 6-phosphate <=> D-Fructose 6-phosphate. Reaction R13199 (PTQ21_12475), as in step 9 of module M00004.
3) D-Fructose 6-phosphate <=> D-Fructose 1,6-bisphosphate. ATP + D-Fructose 6-phosphate <=> ADP + D-Fructose 1,6-bisphosphate (R00756, EC 2.7.1.11). Catalysed by 6-phosphofructokinase 1: pfkA (PTQ21_15425).
4) D-Fructose 1,6-bisphosphate <=> Glycerone phosphate + D-Glyceraldehyde 3-phosphate (R01068, EC 4.1.2.13). Catalysed by fructose-bisphosphate aldolase, class II: fba (PTQ21_05785).
5) Glycerone phosphate <=> D-Glyceraldehyde 3-phosphate. D-Glyceraldehyde 3-phosphate <=> Glycerone phosphate (R01015, EC 5.3.1.1). Catalysed by triosephosphate isomerase (TIM): tpiA (PTQ21_06105).
6) D-Glyceraldehyde 3-phosphate <=> 3-Phospho-D-glyceroyl phosphate. D-Glyceraldehyde 3-phosphate + Orthophosphate + NAD+ <=> 3-Phospho-D-glyceroyl phosphate + NADH + H+ (R01061, EC 1.2.1.12). Catalysed by glyceraldehyde 3-phosphate dehydrogenase (phosphorylating): gap (PTQ21_06095), gap (PTQ21_21850).
7) 3-Phospho-D-glyceroyl phosphate <=> 3-Phospho-D-glycerate. ATP + 3-Phospho-D-glycerate <=> ADP + 3-Phospho-D-glyceroyl phosphate (R01512, EC 2.7.2.3). Catalysed by phosphoglycerate kinase: PTQ21_06100.
8) 3-Phospho-D-glycerate <=> 2-Phospho-D-glycerate. 2-Phospho-D-glycerate <=> 3-Phospho-D-glycerate (R01518, EC 5.4.2.11, 5.4.2.12). Catalysed by 2,3-bisphosphoglycerate-dependent phosphoglycerate mutase: gpmA (PTQ21_00965), PTQ21_13920, PTQ21_17245, PTQ21_17840; 2,3-bisphosphoglycerate-independent phosphoglycerate mutase: gpmI (PTQ21_06110); 2,3-bisphosphoglycerate-dependent phosphoglycerate mutase: PTQ21_07550, PTQ21_10360.
9) 2-Phospho-D-glycerate <=> Phosphoenolpyruvate. 2-Phospho-D-glycerate <=> Phosphoenolpyruvate + H2O (R00658, EC 4.2.1.11). Catalysed by enolase 1/2/3: eno (PTQ21_06115).
10) Phosphoenolpyruvate <=> Pyruvate. ATP + Pyruvate <=> ADP + Phosphoenolpyruvate (R00200, EC 2.7.1.40). Catalysed by pyruvate kinase: pyk (PTQ21_06765), pyk (PTQ21_14875).

Methionine biosynthesis, aspartate => homoserine => methionine (module M00017, complete in this genome):
1) L-Aspartate <=> 4-Phospho-L-aspartate. ATP + L-Aspartate <=> ADP + 4-Phospho-L-aspartate (R00480, EC 2.7.2.4). Catalysed by aspartate kinase: dapG (PTQ21_16775), PTQ21_26115.
2) 4-Phospho-L-aspartate <=> L-Aspartate 4-semialdehyde. L-Aspartate 4-semialdehyde + Orthophosphate + NADP+ <=> 4-Phospho-L-aspartate + NADPH + H+ (R02291, EC 1.2.1.11). Catalysed by aspartate-semialdehyde dehydrogenase: asd (PTQ21_18965).
3) L-Aspartate 4-semialdehyde <=> L-Homoserine. L-Homoserine + NAD+ <=> L-Aspartate 4-semialdehyde + NADH + H+ (R01773, EC 1.1.1.3). Catalysed by homoserine dehydrogenase: PTQ21_30280. Alternatively: L-Homoserine + NADP+ <=> L-Aspartate 4-semialdehyde + NADPH + H+ (R01775, EC 1.1.1.3). Catalysed by homoserine dehydrogenase: PTQ21_30280.
4) L-Homoserine <=> O-Succinyl-L-homoserine. Succinyl-CoA + L-Homoserine <=> CoA + O-Succinyl-L-homoserine (R01777, EC 2.3.1.46). Catalysed by homoserine O-acetyltransferase/O-succinyltransferase: PTQ21_21960, PTQ21_22795; homoserine O-succinyltransferase/O-acetyltransferase: metA (PTQ21_14320).
5) O-Succinyl-L-homoserine <=> L-Cystathionine. O-Succinyl-L-homoserine + L-Cysteine <=> L-Cystathionine + Succinate (R03260, EC 2.5.1.48). Catalysed by cystathionine gamma-synthase: PTQ21_14325.
6) From the product of step 3: L-Homoserine <=> O-Phospho-L-homoserine. ATP + L-Homoserine <=> ADP + O-Phospho-L-homoserine (R01771, EC 2.7.1.39). Catalysed by homoserine kinase: thrB (PTQ21_30270).
7) O-Phospho-L-homoserine <=> L-Cystathionine. Reaction R13363. No gene is listed for this step.
8) L-Cystathionine <=> L-Homocysteine. L-Cystathionine + H2O <=> L-Homocysteine + Ammonia + Pyruvate (R01286, EC 4.4.1.13). Catalysed by cysteine-S-conjugate beta-lyase: PTQ21_14330; cysteine-S-conjugate beta-lyase: PTQ21_10710, PTQ21_27000.
9) L-Homocysteine <=> L-Methionine. 5-Methyltetrahydrofolate + L-Homocysteine <=> Tetrahydrofolate + L-Methionine (R00946, EC 2.1.1.13). Catalysed by 5-methyltetrahydrofolate--homocysteine methyltransferase: metH (PTQ21_24310); methionine synthase / methylenetetrahydrofolate reductase (NADH): PTQ21_26610. Alternatively: 5-Methyltetrahydropteroyltri-L-glutamate + L-Homocysteine <=> Tetrahydropteroyltri-L-glutamate + L-Methionine (R04405, EC 2.1.1.14). Catalysed by 5-methyltetrahydropteroyltriglutamate--homocysteine methyltransferase: metE (PTQ21_03045), metE (PTQ21_20240).

Riboflavin biosynthesis, plants and bacteria, GTP => riboflavin/FMN/FAD (module M00125, complete in this genome):
1) GTP <=> 2,5-Diamino-6-(5-phospho-D-ribosylamino)pyrimidin-4(3H)-one. GTP + 4 H2O <=> Formate + 2,5-Diamino-6-(5-phospho-D-ribosylamino)pyrimidin-4(3H)-one + 2 Orthophosphate (R00425, EC 3.5.4.25). Catalysed by GTP cyclohydrolase II: PTQ21_03440; 3,4-dihydroxy 2-butanone 4-phosphate synthase / GTP cyclohydrolase II: PTQ21_25780.
2) 2,5-Diamino-6-(5-phospho-D-ribosylamino)pyrimidin-4(3H)-one <=> 5-Amino-6-(5'-phosphoribosylamino)uracil. 2,5-Diamino-6-(5-phospho-D-ribosylamino)pyrimidin-4(3H)-one + H2O <=> 5-Amino-6-(5'-phosphoribosylamino)uracil + Ammonia (R03459, EC 3.5.4.26). Catalysed by diaminohydroxyphosphoribosylaminopyrimidine deaminase / 5-amino-6-(5-phosphoribosylamino)uracil reductase: ribD (PTQ21_25790).
3) 5-Amino-6-(5'-phosphoribosylamino)uracil <=> 5-Amino-6-(5'-phospho-D-ribitylamino)uracil. 5-Amino-6-(5'-phospho-D-ribitylamino)uracil + NADP+ <=> 5-Amino-6-(5'-phosphoribosylamino)uracil + NADPH + H+ (R03458, EC 1.1.1.193). Catalysed by diaminohydroxyphosphoribosylaminopyrimidine deaminase / 5-amino-6-(5-phosphoribosylamino)uracil reductase: ribD.
4) 5-Amino-6-(5'-phospho-D-ribitylamino)uracil <=> 5-Amino-6-(1-D-ribitylamino)uracil. 5-Amino-6-(5'-phospho-D-ribitylamino)uracil + H2O <=> 5-Amino-6-(1-D-ribitylamino)uracil + Orthophosphate (R07280, EC 3.1.3.104). Catalysed by 5-amino-6-(5-phospho-D-ribitylamino)uracil phosphatase: PTQ21_00005.
5) New starting compound: D-Ribulose 5-phosphate <=> L-3,4-Dihydroxybutan-2-one 4-phosphate. D-Ribulose 5-phosphate <=> L-3,4-Dihydroxybutan-2-one 4-phosphate + Formate (R07281, EC 4.1.99.12). Catalysed by 3,4-dihydroxy 2-butanone 4-phosphate synthase / GTP cyclohydrolase II: PTQ21_25780.
6) 5-Amino-6-(1-D-ribitylamino)uracil + L-3,4-Dihydroxybutan-2-one 4-phosphate <=> 6,7-Dimethyl-8-(D-ribityl)lumazine. 5-Amino-6-(1-D-ribitylamino)uracil + L-3,4-Dihydroxybutan-2-one 4-phosphate <=> 6,7-Dimethyl-8-(D-ribityl)lumazine + 2 H2O + Orthophosphate (R04457, EC 2.5.1.78). Catalysed by 6,7-dimethyl-8-ribityllumazine synthase: ribE (PTQ21_25775).
7) 6,7-Dimethyl-8-(D-ribityl)lumazine <=> Riboflavin. 2 6,7-Dimethyl-8-(D-ribityl)lumazine <=> Riboflavin + 5-Amino-6-(1-D-ribitylamino)uracil (R00066, EC 2.5.1.9). Catalysed by riboflavin synthase: ribE (PTQ21_25785).
8) Riboflavin <=> FMN. ATP + Riboflavin <=> ADP + FMN (R00549, EC 2.7.1.26). Catalysed by riboflavin kinase / FMN adenylyltransferase: PTQ21_16735.
9) FMN <=> FAD. ATP + FMN <=> Diphosphate + FAD (R00161, EC 2.7.7.2). Catalysed by riboflavin kinase / FMN adenylyltransferase: PTQ21_16735.

C5 isoprenoid biosynthesis, non-mevalonate pathway (module M00096, complete in this genome):
1) D-Glyceraldehyde 3-phosphate + Pyruvate <=> 1-Deoxy-D-xylulose 5-phosphate. Pyruvate + D-Glyceraldehyde 3-phosphate <=> 1-Deoxy-D-xylulose 5-phosphate + CO2 (R05636, EC 2.2.1.7). Catalysed by 1-deoxy-D-xylulose-5-phosphate synthase: dxs (PTQ21_26015).
2) 1-Deoxy-D-xylulose 5-phosphate <=> 2-C-Methyl-D-erythritol 4-phosphate. 2-C-Methyl-D-erythritol 4-phosphate + NADP+ <=> 1-Deoxy-D-xylulose 5-phosphate + NADPH + H+ (R05688, EC 1.1.1.267). Catalysed by 1-deoxy-D-xylulose-5-phosphate reductoisomerase: PTQ21_16675.
3) 2-C-Methyl-D-erythritol 4-phosphate <=> 4-(Cytidine 5'-diphospho)-2-C-methyl-D-erythritol. 2-C-Methyl-D-erythritol 4-phosphate + CTP <=> 4-(Cytidine 5'-diphospho)-2-C-methyl-D-erythritol + Diphosphate (R05633, EC 2.7.7.60). Catalysed by 2-C-methyl-D-erythritol 4-phosphate cytidylyltransferase: ispD (PTQ21_01825).
4) 4-(Cytidine 5'-diphospho)-2-C-methyl-D-erythritol <=> 2-Phospho-4-(cytidine 5'-diphospho)-2-C-methyl-D-erythritol. 4-(Cytidine 5'-diphospho)-2-C-methyl-D-erythritol + ATP <=> 2-Phospho-4-(cytidine 5'-diphospho)-2-C-methyl-D-erythritol + ADP (R05634, EC 2.7.1.148). Catalysed by 4-diphosphocytidyl-2-C-methyl-D-erythritol kinase: ispE (PTQ21_05355).
5) 2-Phospho-4-(cytidine 5'-diphospho)-2-C-methyl-D-erythritol <=> 2-C-Methyl-D-erythritol 2,4-cyclodiphosphate. 2-Phospho-4-(cytidine 5'-diphospho)-2-C-methyl-D-erythritol <=> 2-C-Methyl-D-erythritol 2,4-cyclodiphosphate + CMP (R05637, EC 4.6.1.12). Catalysed by 2-C-methyl-D-erythritol 2,4-cyclodiphosphate synthase: ispF (PTQ21_01820).
6) 2-C-Methyl-D-erythritol 2,4-cyclodiphosphate <=> 1-Hydroxy-2-methyl-2-butenyl 4-diphosphate. 2-C-Methyl-D-erythritol 2,4-cyclodiphosphate + 2 Reduced ferredoxin <=> 1-Hydroxy-2-methyl-2-butenyl 4-diphosphate + H2O + 2 Oxidized ferredoxin (R08689, EC 1.17.7.1). Catalysed by (E)-4-hydroxy-3-methylbut-2-enyl-diphosphate synthase: ispG (PTQ21_30455). Alternatively: 1-Hydroxy-2-methyl-2-butenyl 4-diphosphate + H2O + Oxidized flavodoxin <=> 2-C-Methyl-D-erythritol 2,4-cyclodiphosphate + Reduced flavodoxin (R10859, EC 1.17.7.3). Catalysed by (E)-4-hydroxy-3-methylbut-2-enyl-diphosphate synthase: ispG.
7) 1-Hydroxy-2-methyl-2-butenyl 4-diphosphate <=> Isopentenyl diphosphate. 1-Hydroxy-2-methyl-2-butenyl 4-diphosphate + 2 Reduced ferredoxin + 2 H+ <=> Isopentenyl diphosphate + 2 Oxidized ferredoxin + H2O (R05884, EC 1.17.7.4). Catalysed by 4-hydroxy-3-methylbut-2-en-1-yl diphosphate reductase: PTQ21_14425.
8) Isopentenyl diphosphate <=> Dimethylallyl diphosphate (R01123, EC 5.3.3.2). Catalysed by isopentenyl-diphosphate Delta-isomerase: fni (PTQ21_02550).

Heme biosynthesis, bacteria, glutamyl-tRNA => coproporphyrin III => heme (module M00926, complete in this genome):
1) L-Glutamyl-tRNA(Glu) <=> (S)-4-Amino-5-oxopentanoate. L-Glutamyl-tRNA(Glu) + NADPH + H+ <=> (S)-4-Amino-5-oxopentanoate + tRNA(Glu) + NADP+ (R04109, EC 1.2.1.70). Catalysed by glutamyl-tRNA reductase: hemA (PTQ21_30430).
2) (S)-4-Amino-5-oxopentanoate <=> 5-Aminolevulinate. 5-Aminolevulinate <=> (S)-4-Amino-5-oxopentanoate (R02272, EC 5.4.3.8). Catalysed by glutamate-1-semialdehyde 2,1-aminomutase: PTQ21_08675, PTQ21_19530, hemL (PTQ21_30400).
3) 5-Aminolevulinate <=> Porphobilinogen. 2 5-Aminolevulinate <=> Porphobilinogen + 2 H2O (R00036, EC 4.2.1.24). Catalysed by porphobilinogen synthase: hemB (PTQ21_30405).
4) Porphobilinogen <=> Hydroxymethylbilane. 4 Porphobilinogen + H2O <=> Hydroxymethylbilane + 4 Ammonia (R00084, EC 2.5.1.61). Catalysed by hydroxymethylbilane synthase: hemC (PTQ21_30415).
5) Hydroxymethylbilane <=> Uroporphyrinogen III. Hydroxymethylbilane <=> Uroporphyrinogen III + H2O (R03165, EC 4.2.1.75). Catalysed by uroporphyrinogen-III synthase: PTQ21_02925; uroporphyrinogen III methyltransferase / synthase: cobA (PTQ21_30410).
6) Uroporphyrinogen III <=> Coproporphyrinogen III. Uroporphyrinogen III <=> Coproporphyrinogen III + 4 CO2 (R03197, EC 4.1.1.37). Catalysed by uroporphyrinogen decarboxylase: hemE (PTQ21_15300).
7) Coproporphyrinogen III <=> Coproporphyrin III. Coproporphyrinogen III + 3 Oxygen <=> Coproporphyrin III + 3 Hydrogen peroxide (R04178, EC 1.3.3.15). Catalysed by protoporphyrinogen/coproporphyrinogen III oxidase: hemY (PTQ21_15310).
8) Coproporphyrin III <=> Fe-coproporphyrin III. Fe-coproporphyrin III + 2 H+ <=> Coproporphyrin III + Fe2+ (R11329, EC 4.99.1.9). Catalysed by protoporphyrin/coproporphyrin ferrochelatase: hemH (PTQ21_15305).
9) Fe-coproporphyrin III <=> Heme. Fe-coproporphyrin III + 2 Hydrogen peroxide <=> Heme + 2 CO2 + 4 H2O (R11522, EC 1.3.98.5). Catalysed by hydrogen peroxide-dependent heme synthase: PTQ21_31220.

Lysine biosynthesis, DAP aminotransferase pathway, aspartate => lysine (module M00527, complete in this genome):
1) L-Aspartate <=> 4-Phospho-L-aspartate. Reaction R00480 (dapG, PTQ21_26115), as in step 1 of module M00017.
2) 4-Phospho-L-aspartate <=> L-Aspartate 4-semialdehyde. Reaction R02291 (asd), as in step 2 of module M00017.
3) L-Aspartate 4-semialdehyde <=> (2S,4S)-4-Hydroxy-2,3,4,5-tetrahydrodipicolinate. L-Aspartate 4-semialdehyde + Pyruvate <=> (2S,4S)-4-Hydroxy-2,3,4,5-tetrahydrodipicolinate + H2O (R10147, EC 4.3.3.7). Catalysed by 4-hydroxy-tetrahydrodipicolinate synthase: dapA (PTQ21_16780), dapA (PTQ21_23520).
4) (2S,4S)-4-Hydroxy-2,3,4,5-tetrahydrodipicolinate <=> 2,3,4,5-Tetrahydrodipicolinate. 2,3,4,5-Tetrahydrodipicolinate + NAD+ + H2O <=> (2S,4S)-4-Hydroxy-2,3,4,5-tetrahydrodipicolinate + NADH + H+ (R04198, EC 1.17.1.8). Catalysed by 4-hydroxy-tetrahydrodipicolinate reductase: dapB (PTQ21_25370). Alternatively: 2,3,4,5-Tetrahydrodipicolinate + NADP+ + H2O <=> (2S,4S)-4-Hydroxy-2,3,4,5-tetrahydrodipicolinate + NADPH + H+ (R04199, EC 1.17.1.8). Catalysed by 4-hydroxy-tetrahydrodipicolinate reductase: dapB.
5) 2,3,4,5-Tetrahydrodipicolinate <=> LL-2,6-Diaminoheptanedioate. LL-2,6-Diaminoheptanedioate + 2-Oxoglutarate <=> 2,3,4,5-Tetrahydrodipicolinate + L-Glutamate + H2O (R07613, EC 2.6.1.83). Catalysed by LL-diaminopimelate aminotransferase: PTQ21_27245, PTQ21_28490.
6) LL-2,6-Diaminoheptanedioate <=> meso-2,6-Diaminoheptanedioate (R02735, EC 5.1.1.7). Catalysed by diaminopimelate epimerase: dapF (PTQ21_26615).
7) meso-2,6-Diaminoheptanedioate <=> L-Lysine. meso-2,6-Diaminoheptanedioate <=> L-Lysine + CO2 (R00451, EC 4.1.1.20). Catalysed by diaminopimelate decarboxylase: lysA (PTQ21_25800).

Deoxyribonucleotide biosynthesis, ADP/GDP/CDP/UDP => dATP/dGTP/dCTP/dUTP (module M00053, complete in this genome):
1) ADP <=> dADP. dADP + Thioredoxin disulfide + H2O <=> Thioredoxin + ADP (R02017, EC 1.17.4.1). Catalysed by ribonucleoside-diphosphate reductase alpha chain: PTQ21_07860, nrdE (PTQ21_23920); ribonucleoside-diphosphate reductase beta chain: PTQ21_07855, nrdF (PTQ21_23925).
2) dADP <=> dATP. ATP + dADP <=> ADP + dATP (R01137, EC 2.7.4.6). Catalysed by nucleoside-diphosphate kinase: ndk (PTQ21_25515).
3) New starting compound: GDP <=> dGDP. dGDP + Thioredoxin disulfide + H2O <=> GDP + Thioredoxin (R02019, EC 1.17.4.1). Catalysed by ribonucleoside-diphosphate reductase alpha chain: PTQ21_07860, nrdE; ribonucleoside-diphosphate reductase beta chain: PTQ21_07855, nrdF.
4) dGDP <=> dGTP. ATP + dGDP <=> ADP + dGTP (R01857, EC 2.7.4.6). Catalysed by nucleoside-diphosphate kinase: ndk.
5) New starting compound: CDP <=> dCDP. dCDP + Thioredoxin disulfide + H2O <=> Thioredoxin + CDP (R02024, EC 1.17.4.1). Catalysed by ribonucleoside-diphosphate reductase alpha chain: PTQ21_07860, nrdE; ribonucleoside-diphosphate reductase beta chain: PTQ21_07855, nrdF.
6) dCDP <=> dCTP. ATP + dCDP <=> ADP + dCTP (R02326, EC 2.7.4.6). Catalysed by nucleoside-diphosphate kinase: ndk.
7) New starting compound: UDP <=> dUDP. dUDP + Thioredoxin disulfide + H2O <=> Thioredoxin + UDP (R02018, EC 1.17.4.1). Catalysed by ribonucleoside-diphosphate reductase alpha chain: PTQ21_07860, nrdE; ribonucleoside-diphosphate reductase beta chain: PTQ21_07855, nrdF.
8) dUDP <=> dUTP. ATP + dUDP <=> ADP + dUTP (R02331, EC 2.7.4.6). Catalysed by nucleoside-diphosphate kinase: ndk.

Siroheme biosynthesis, glutamyl-tRNA => siroheme (module M00846, complete in this genome):
1) L-Glutamyl-tRNA(Glu) <=> (S)-4-Amino-5-oxopentanoate. Reaction R04109 (hemA), as in step 1 of module M00926.
2) (S)-4-Amino-5-oxopentanoate <=> 5-Aminolevulinate. Reaction R02272 (PTQ21_08675, PTQ21_19530, hemL), as in step 2 of module M00926.
3) 5-Aminolevulinate <=> Porphobilinogen. Reaction R00036 (hemB), as in step 3 of module M00926.
4) Porphobilinogen <=> Hydroxymethylbilane. Reaction R00084 (hemC), as in step 4 of module M00926.
5) Hydroxymethylbilane <=> Uroporphyrinogen III. Reaction R03165 (PTQ21_02925, cobA), as in step 5 of module M00926.
6) Uroporphyrinogen III <=> Precorrin 2. 2 S-Adenosyl-L-methionine + Uroporphyrinogen III <=> 2 S-Adenosyl-L-homocysteine + Precorrin 2 (R03194, EC 2.1.1.107). Catalysed by uroporphyrinogen III methyltransferase / synthase: cobA.
7) Precorrin 2 <=> Sirohydrochlorin. Precorrin 2 + NAD+ <=> Sirohydrochlorin + NADH + H+ (R03947, EC 1.3.1.76). Catalysed by precorrin-2 dehydrogenase: PTQ21_30420.
8) Sirohydrochlorin <=> Siroheme. Siroheme + 2 H+ <=> Fe2+ + Sirohydrochlorin (R02864, EC 4.99.1.4). Catalysed by sirohydrochlorin ferrochelatase: PTQ21_09035.

PreQ1 biosynthesis, GTP => 7-Aminomethyl-7-deazaguanine (module M00988, complete in this genome):
1) GTP <=> Formamidopyrimidine nucleoside triphosphate. Reaction R00428 (folE, folE2), as in step 1 of module M00126.
2) Formamidopyrimidine nucleoside triphosphate <=> 2,5-Diaminopyrimidine nucleoside triphosphate. Reaction R05046 (folE, folE2), as in step 2 of module M00126.
3) 2,5-Diaminopyrimidine nucleoside triphosphate <=> 2,5-Diamino-6-(5'-triphosphoryl-3',4'-trihydroxy-2'-oxopentyl)-amino-4-oxopyrimidine. Reaction R05048 (folE, folE2), as in step 3 of module M00126.
4) 2,5-Diamino-6-(5'-triphosphoryl-3',4'-trihydroxy-2'-oxopentyl)-amino-4-oxopyrimidine <=> 7,8-Dihydroneopterin 3'-triphosphate. Reaction R04639 (folE, folE2), as in step 4 of module M00126.
5) 7,8-Dihydroneopterin 3'-triphosphate <=> 6-Carboxy-5,6,7,8-tetrahydropterin. 7,8-Dihydroneopterin 3'-triphosphate + H2O <=> 6-Carboxy-5,6,7,8-tetrahydropterin + Acetaldehyde + Triphosphate (R09959, EC 4.1.2.50). Catalysed by 6-pyruvoyltetrahydropterin/6-carboxytetrahydropterin synthase: queD (PTQ21_11180).
6) 6-Carboxy-5,6,7,8-tetrahydropterin <=> 7-Carboxy-7-carbaguanine. 6-Carboxy-5,6,7,8-tetrahydropterin <=> 7-Carboxy-7-carbaguanine + Ammonia (R10002, EC 4.3.99.3). Catalysed by 7-carboxy-7-deazaguanine synthase: queE (PTQ21_11175).
7) 7-Carboxy-7-carbaguanine <=> 7-Cyano-7-carbaguanine. 2 ATP + Ammonia + 7-Carboxy-7-carbaguanine <=> 2 AMP + 2 Diphosphate + 7-Cyano-7-carbaguanine (R09978, EC 6.3.4.20). Catalysed by 7-cyano-7-deazaguanine synthase: queC (PTQ21_11185).
8) 7-Cyano-7-carbaguanine <=> 7-Aminomethyl-7-carbaguanine. 7-Aminomethyl-7-carbaguanine + 2 NADP+ <=> 7-Cyano-7-carbaguanine + 2 NADPH + 2 H+ (R07605, EC 1.7.1.13). Catalysed by 7-cyano-7-deazaguanine reductase: queF (PTQ21_11170).

Shikimate pathway, phosphoenolpyruvate + erythrose-4P => chorismate (module M00022, complete in this genome):
1) Phosphoenolpyruvate + D-Erythrose 4-phosphate <=> 2-Dehydro-3-deoxy-D-arabino-heptonate 7-phosphate. Phosphoenolpyruvate + D-Erythrose 4-phosphate + H2O <=> 2-Dehydro-3-deoxy-D-arabino-heptonate 7-phosphate + Orthophosphate (R01826, EC 2.5.1.54). Catalysed by 3-deoxy-7-phosphoheptulonate synthase: aroF (PTQ21_14430); 3-deoxy-7-phosphoheptulonate synthase / chorismate mutase: PTQ21_18825.
2) 2-Dehydro-3-deoxy-D-arabino-heptonate 7-phosphate <=> 3-Dehydroquinate. 2-Dehydro-3-deoxy-D-arabino-heptonate 7-phosphate <=> 3-Dehydroquinate + Orthophosphate (R03083, EC 4.2.3.4). Catalysed by 3-dehydroquinate synthase: aroB (PTQ21_25500).
3) 3-Dehydroquinate <=> 3-Dehydroshikimate. 3-Dehydroquinate <=> 3-Dehydroshikimate + H2O (R03084, EC 4.2.1.10). Catalysed by 3-dehydroquinate dehydratase II: aroQ (PTQ21_26130).
4) 3-Dehydroshikimate <=> Shikimate. Shikimate + NADP+ <=> 3-Dehydroshikimate + NADPH + H+ (R02413, EC 1.1.1.25). Catalysed by shikimate dehydrogenase: aroE (PTQ21_28135).
5) Shikimate <=> Shikimate 3-phosphate. ATP + Shikimate <=> ADP + Shikimate 3-phosphate (R02412, EC 2.7.1.71). Catalysed by shikimate kinase: PTQ21_26790.
6) Shikimate 3-phosphate <=> 5-O-(1-Carboxyvinyl)-3-phosphoshikimate. Phosphoenolpyruvate + Shikimate 3-phosphate <=> Orthophosphate + 5-O-(1-Carboxyvinyl)-3-phosphoshikimate (R03460, EC 2.5.1.19). Catalysed by 3-phosphoshikimate 1-carboxyvinyltransferase: aroA (PTQ21_26780).
7) 5-O-(1-Carboxyvinyl)-3-phosphoshikimate <=> Chorismate. 5-O-(1-Carboxyvinyl)-3-phosphoshikimate <=> Chorismate + Orthophosphate (R01714, EC 4.2.3.5). Catalysed by chorismate synthase: aroC (PTQ21_25505).

UDP-MurNAc biosynthesis, Fru-6P => UDP-MurNAc (module M00995, complete in this genome):
1) D-Fructose 6-phosphate <=> D-Glucosamine 6-phosphate. L-Glutamine + D-Fructose 6-phosphate <=> L-Glutamate + D-Glucosamine 6-phosphate (R00768, EC 2.6.1.16). Catalysed by glutamine---fructose-6-phosphate transaminase (isomerizing): glmS (PTQ21_01370), PTQ21_20625.
2) D-Glucosamine 6-phosphate <=> alpha-D-Glucosamine 1-phosphate. alpha-D-Glucosamine 1-phosphate <=> D-Glucosamine 6-phosphate (R02060, EC 5.4.2.10). Catalysed by phosphoglucosamine mutase: glmM (PTQ21_01380).
3) alpha-D-Glucosamine 1-phosphate <=> N-Acetyl-alpha-D-glucosamine 1-phosphate. Acetyl-CoA + alpha-D-Glucosamine 1-phosphate <=> CoA + N-Acetyl-alpha-D-glucosamine 1-phosphate (R05332, EC 2.3.1.157). Catalysed by bifunctional UDP-N-acetylglucosamine pyrophosphorylase / glucosamine-1-phosphate N-acetyltransferase: glmU (PTQ21_05370).
4) N-Acetyl-alpha-D-glucosamine 1-phosphate <=> UDP-N-acetyl-alpha-D-glucosamine. UTP + N-Acetyl-alpha-D-glucosamine 1-phosphate <=> Diphosphate + UDP-N-acetyl-alpha-D-glucosamine (R00416, EC 2.7.7.23). Catalysed by bifunctional UDP-N-acetylglucosamine pyrophosphorylase / glucosamine-1-phosphate N-acetyltransferase: glmU.
5) UDP-N-acetyl-alpha-D-glucosamine <=> UDP-N-acetyl-3-(1-carboxyvinyl)-D-glucosamine. Phosphoenolpyruvate + UDP-N-acetyl-alpha-D-glucosamine <=> UDP-N-acetyl-3-(1-carboxyvinyl)-D-glucosamine + Orthophosphate (R00660, EC 2.5.1.7). Catalysed by UDP-N-acetylglucosamine 1-carboxyvinyltransferase: murA (PTQ21_02410), PTQ21_05790, murA (PTQ21_27345).
6) UDP-N-acetyl-3-(1-carboxyvinyl)-D-glucosamine <=> UDP-N-acetylmuramate. UDP-N-acetylmuramate + NAD+ <=> UDP-N-acetyl-3-(1-carboxyvinyl)-D-glucosamine + NADH + H+ (R03191, EC 1.3.1.98). Catalysed by UDP-N-acetylmuramate dehydrogenase: murB (PTQ21_20400), murB (PTQ21_27350). Alternatively: UDP-N-acetylmuramate + NADP+ <=> UDP-N-acetyl-3-(1-carboxyvinyl)-D-glucosamine + NADPH + H+ (R03192, EC 1.3.1.98). Catalysed by UDP-N-acetylmuramate dehydrogenase: murB.

Pyrimidine degradation, uracil => beta-alanine, thymine => 3-aminoisobutanoate (module M00046, complete in this genome):
1) Uracil <=> 5,6-Dihydrouracil. 5,6-Dihydrouracil + NAD+ <=> Uracil + NADH + H+ (R00977, EC 1.3.1.1). Catalysed by dihydropyrimidine dehydrogenase (NAD+) subunit PreT: PTQ21_02650; dihydropyrimidine dehydrogenase (NAD+) subunit PreA: preA (PTQ21_02645).
2) 5,6-Dihydrouracil <=> 3-Ureidopropionate. 5,6-Dihydrouracil + H2O <=> 3-Ureidopropionate (R02269, EC 3.5.2.2). Catalysed by dihydropyrimidinase: hydA (PTQ21_02640).
3) 3-Ureidopropionate <=> beta-Alanine. 3-Ureidopropionate + H2O <=> beta-Alanine + CO2 + Ammonia (R00905, EC 3.5.1.6). Catalysed by beta-ureidopropionase: PTQ21_02655.
4) New starting compound: Thymine <=> (R)-5,6-Dihydrothymine. (R)-5,6-Dihydrothymine + NAD+ <=> Thymine + NADH + H+ (R11026, EC 1.3.1.1). Catalysed by dihydropyrimidine dehydrogenase (NAD+) subunit PreT: PTQ21_02650; dihydropyrimidine dehydrogenase (NAD+) subunit PreA: preA.
5) (R)-5,6-Dihydrothymine <=> (R)-3-Ureidoisobutyrate. (R)-5,6-Dihydrothymine + H2O <=> (R)-3-Ureidoisobutyrate (R03055, EC 3.5.2.2). Catalysed by dihydropyrimidinase: hydA.
6) (R)-3-Ureidoisobutyrate <=> (R)-3-Amino-2-methylpropanoate. (R)-3-Ureidoisobutyrate + H2O <=> (R)-3-Amino-2-methylpropanoate + CO2 + Ammonia (R04666, EC 3.5.1.6). Catalysed by beta-ureidopropionase: PTQ21_02655.

Lycopene biosynthesis, geranylgeranyl-PP => lycopene (module M00097, complete in this genome):
1) Geranylgeranyl diphosphate <=> Prephytoene diphosphate. 2 Geranylgeranyl diphosphate <=> Diphosphate + Prephytoene diphosphate (R02065, EC 2.5.1.32). Catalysed by 15-cis-phytoene synthase: PTQ21_02575.
2) Prephytoene diphosphate <=> 15-cis-Phytoene. Prephytoene diphosphate <=> Diphosphate + 15-cis-Phytoene (R04218, EC 2.5.1.32). Catalysed by 15-cis-phytoene synthase: PTQ21_02575.
3) 15-cis-Phytoene <=> 15,9'-dicis-Phytofluene. Reaction R09653. No gene is listed for this step.
4) 15,9'-dicis-Phytofluene <=> 9,15,9'-tricis-zeta-Carotene. Reaction R09654. No gene is listed for this step.
5) 9,15,9'-tricis-zeta-Carotene <=> 9,9'-dicis-zeta-Carotene. Reaction R09655. No gene is listed for this step.
6) 9,9'-dicis-zeta-Carotene <=> 7,9,9'-tricis-Neurosporene. Reaction R09656. No gene is listed for this step.
7) 7,9,9'-tricis-Neurosporene <=> 7,9,7',9'-tetracis-Lycopene. Reaction R09658. No gene is listed for this step.
8) 7,9,7',9'-tetracis-Lycopene <=> Lycopene. Reaction R07512. No gene is listed for this step.
9) From the product of step 2: 15-cis-Phytoene <=> all-trans-Phytofluene. 15-cis-Phytoene + Acceptor <=> all-trans-Phytofluene + Reduced acceptor (R09692, EC 1.3.99.28, 1.3.99.29, 1.3.99.31). Catalysed by phytoene desaturase: crtI (PTQ21_02580).
10) all-trans-Phytofluene <=> all-trans-zeta-Carotene. all-trans-Phytofluene + Acceptor <=> all-trans-zeta-Carotene + Reduced acceptor (R04787, EC 1.3.99.28, 1.3.99.29, 1.3.99.31). Catalysed by phytoene desaturase: crtI.
11) all-trans-zeta-Carotene <=> all-trans-Neurosporene. all-trans-zeta-Carotene + Reduced acceptor + Oxygen <=> all-trans-Neurosporene + 2 H2O + Acceptor (R04798, EC 1.3.99.26, 1.3.99.28, 1.3.99.31). Catalysed by phytoene desaturase: crtI.
12) all-trans-Neurosporene <=> Lycopene. all-trans-Neurosporene + Reduced acceptor + Oxygen <=> Lycopene + Acceptor + 2 H2O (R04800, EC 1.3.99.26, 1.3.99.31). Catalysed by phytoene desaturase: crtI.

Pyrimidine deoxyribonucleotide biosynthesis, UDP => dTTP (module M00938, complete in this genome):
1) UDP <=> dUDP. Reaction R02018 (PTQ21_07860, nrdE, PTQ21_07855, nrdF), as in step 7 of module M00053.
2) dUDP <=> dUTP. Reaction R02331 (ndk), as in step 8 of module M00053.
3) dUTP <=> dUMP. dUTP + H2O <=> dUMP + Diphosphate (R02100, EC 3.6.1.23). Catalysed by dUTP diphosphatase: dut (PTQ21_16760).
4) dUMP <=> dTMP. dUMP + 5,10-Methylenetetrahydrofolate <=> Dihydrofolate + dTMP (R02101, EC 2.1.1.45). Catalysed by thymidylate synthase: thyA (PTQ21_24135).
5) dTMP <=> dTDP. ATP + dTMP <=> ADP + dTDP (R02094, EC 2.7.4.9). Catalysed by dTMP kinase: tmk (PTQ21_05270).
6) dTDP <=> dTTP. ATP + dTDP <=> ADP + dTTP (R02093, EC 2.7.4.6). Catalysed by nucleoside-diphosphate kinase: ndk.

Ornithine biosynthesis, glutamate => ornithine (module M00028, complete in this genome):
1) L-Glutamate <=> N-Acetyl-L-glutamate. Acetyl-CoA + L-Glutamate <=> CoA + N-Acetyl-L-glutamate (R00259, EC 2.3.1.1). Catalysed by amino-acid N-acetyltransferase: PTQ21_27780; glutamate N-acetyltransferase / amino-acid N-acetyltransferase: argJ (PTQ21_02105).
2) N-Acetyl-L-glutamate <=> N-Acetyl-L-glutamate 5-phosphate. ATP + N-Acetyl-L-glutamate <=> ADP + N-Acetyl-L-glutamate 5-phosphate (R02649, EC 2.7.2.8). Catalysed by acetylglutamate kinase: argB (PTQ21_02095).
3) N-Acetyl-L-glutamate 5-phosphate <=> N-Acetyl-L-glutamate 5-semialdehyde. N-Acetyl-L-glutamate 5-semialdehyde + Orthophosphate + NADP+ <=> N-Acetyl-L-glutamate 5-phosphate + NADPH + H+ (R03443, EC 1.2.1.38). Catalysed by N-acetyl-gamma-glutamyl-phosphate reductase: argC (PTQ21_02110).
4) N-Acetyl-L-glutamate 5-semialdehyde <=> N-Acetylornithine. N-Acetylornithine + 2-Oxoglutarate <=> N-Acetyl-L-glutamate 5-semialdehyde + L-Glutamate (R02283, EC 2.6.1.11). Catalysed by acetylornithine/N-succinyldiaminopimelate aminotransferase: PTQ21_02090.
5) N-Acetylornithine <=> L-Ornithine. N-Acetylornithine + L-Glutamate <=> L-Ornithine + N-Acetyl-L-glutamate (R02282, EC 2.3.1.35). Catalysed by glutamate N-acetyltransferase / amino-acid N-acetyltransferase: argJ.
